1218108.3 (emmamglass/ProbioticsAndWomensHealth): Glycerophospholipid metabolism
Organism: Empedobacter brevis NBRC 14943 = ATCC 43319
16 reactions and 16 genes.
The model file names no subsystems; reactions are grouped by the subsystem or pathway that their identifiers have in BiGG, VMH, KEGG or MetaCyc, so a group may be only a fragment of its pathway.
Identifiers like tpar:AV541_04870 are KEGG genes, often of other species, which seem to stand in for this genome's matching genes.

- ps_BS + H+ <=> Phosphatidylethanolamine + CO2 in the cytosol. Phsophatidyl-L-serine carboxy-lyase (EC 4.1.1.65), encoded by tpar:AV541_04870 or lbj:LBJ_1632 or ebv:F0358_08015.
- H2O + Phosphatidylethanolamine <=> H+ + Aminoethanol + 1,2-diacyl-sn-glycerol 3-phosphate in the cytosol. Phosphatidylethanolamine phosphatidohydrolase (EC 3.1.4.4), encoded by fsi:Flexsi_0525.
- Lecithin + H2O <=> H+ + Choline + 1,2-diacyl-sn-glycerol 3-phosphate in the cytosol. Phosphatidylcholine phosphatidohydrolase (EC 3.1.4.4), encoded by fsi:Flexsi_0525.
- CTP + 1,2-diacyl-sn-glycerol 3-phosphate <=> CDP-diacylglycerol + PPi in the cytosol. CTP:phosphatidate cytidyltransferase (EC 2.7.7.41), encoded by ebv:F0358_08020.
- Phosphatidylglycerophosphate + H2O <=> Phosphatidylglycerol + Phosphate in the cytosol. Phosphatidylglycerophosphate phosphohydrolase (EC 3.1.3.27), encoded by apib:G8C43_07310.
- 2 Phosphatidylglycerol <=> Cardiolipin + Glycerol in the cytosol. cardiolipin synthase (EC 2.7.8.-), encoded by ebv:F0358_04100.
- L-1-Lysophosphatidylethanolamine + H2O <=> Carboxylic acid + H+ + Glycerophosphoethanolamine in the cytosol. L-2-Lysophosphatidylethanolamine aldehydohydrolase (EC 3.1.1.5), encoded by dal:Dalk_2094.
- L-2-Lysophosphatidylethanolamine + H2O <=> Carboxylic acid + H+ + Glycerophosphoethanolamine in the cytosol. 1-Acyl-sn-glycero-3-phosphoethanolamine aldehydohydrolase (EC 3.1.1.5), encoded by dal:Dalk_2094.
- 2-Lysolecithin + H2O <=> Carboxylic acid + H+ + Glycerophosphocholine in the cytosol. 2-Lysophosphatidylcholine Acylhydrolase (EC 3.1.1.5), encoded by dal:Dalk_2094.
- Glycerophosphocholine + H2O => Choline + H+ + Glycerol-3-phosphate in the cytosol. Sn-Glycero-3-Phosphocholine Glycerophosphohydrolase (EC 3.1.4.2, 3.1.4.46), encoded by ebv:F0358_17010 or ebv:F0358_04155 or ebv:F0358_02995 or plp:Ple7327_1998.
- CTP + Glycerol-3-phosphate <=> CDPglycerol + PPi in the cytosol. CTP:sn-glycerol-3-phosphate cytidylyltransferase (EC 2.7.7.39), encoded by ebv:F0358_04245 or ebv:F0358_04115.
- NAD + Glycerol-3-phosphate <=> NADH + H+ + Glycerone-phosphate in the cytosol. 1.1.1.8-RXN (EC 1.1.1.94), encoded by ebv:F0358_03970.
- NADP + Glycerol-3-phosphate <=> NADPH + H+ + Glycerone-phosphate in the cytosol. Glycerol-3-Phosphate Dehydrogenase (Nad(P)+)-(Nadp) (EC 1.1.1.94), encoded by ebv:F0358_03970.
- 3-Lysolecithin + H2O <=> H+ + Glycerophosphocholine + Fatty acid in the cytosol. 2-Acyl-sn-glycero-3-phosphocholine acylhydrolase (EC 3.1.1.5), encoded by dal:Dalk_2094.
- Glycerophosphoethanolamine + H2O => Aminoethanol + H+ + Glycerol-3-phosphate in the cytosol. Glycerophosphodiester phosphodiesterase (Glycerophosphoethanolamine) (EC 3.1.4.2, 3.1.4.46), encoded by ebv:F0358_17010 or ebv:F0358_04155 or ebv:F0358_02995 or plp:Ple7327_1998.
- sn-3-O-(Geranylgeranyl)glycerol 1-phosphate + Geranylgeranyl diphosphate => 2,3-Bis-O-(geranylgeranyl)glycerol 1-phosphate + PPi + H+ in the cytosol. Geranylgeranyl Diphosphate:Sn-3-O-(Geranylgeranyl)Glycerol 1-Phosphate Geranylgeranyltransferase (EC 2.5.1.42), encoded by mew:MSWAN_0879.

Genes: tpar:AV541_04870, lbj:LBJ_1632, ebv:F0358_08015, apib:G8C43_07310, ebv:F0358_04245, ebv:F0358_04115, ebv:F0358_17010, ebv:F0358_04155, ebv:F0358_02995, plp:Ple7327_1998, ebv:F0358_04100, dal:Dalk_2094, fsi:Flexsi_0525, ebv:F0358_08020, mew:MSWAN_0879, ebv:F0358_03970